EMBL GEMs Oceanobacillus massiliensis str N diop Ndiop: Fatty Acid Degradation
Organism: Oceanobacillus massiliensis str N diop Ndiop
3 reactions and 9 genes.
The model file names no subsystems; reactions are grouped by the subsystem or pathway that their identifiers have in BiGG, VMH, KEGG or MetaCyc, so a group may be only a fragment of its pathway.

1. Acyl-CoA dehydrogenase (butanoyl-CoA), EC 1.3.99.2
   Crotonoyl-CoA + H+ + Nicotinamide adenine dinucleotide - reduced → Butanoyl-CoA + Nicotinamide adenine dinucleotide  (cytosol)
   Genes: WP_010647388.1 or WP_010648414.1 or WP_010648416.1 or WP_010649091.1 or WP_010651408.1

2. Acyl-CoA dehydrogenase (hexanoyl-CoA), EC 1.3.1.44
   H+ + Trans-Hex-2-enoyl-CoA + Nicotinamide adenine dinucleotide - reduced → Hexanoyl-CoA (n-C6:0CoA) + Nicotinamide adenine dinucleotide  (cytosol)
   Genes: WP_010648414.1 or WP_010648416.1

3. Fatty acid  CoA ligase  tetradecanoate
   ATP + Coenzyme A + Tetradecanoate (n-C14:0) → AMP + Diphosphate + Tetradecanoyl-CoA (n-C14:0CoA)  (cytosol)
   Genes: WP_010649926.1 or WP_010650065.1 or WP_010650251.1 or WP_010651090.1